One subsystem of Lactobacillus casei ATCC 334 (Tjmoutinho/Lactobacillus), a genome-scale metabolic model of Lacticaseibacillus paracasei ATCC 334: 11 reactions and 10 genes.
The model file names no subsystems; reactions are grouped by the subsystem or pathway that their identifiers have in BiGG, VMH, KEGG or MetaCyc, so a group may be only a fragment of its pathway.

1. ATP:L-glutamate 5-phosphotransferase, EC 2.7.2.11
   ATP + L-Glutamate ⇌ ADP + L-Glutamyl 5-phosphate  (cytosol)
   Genes: 321967_._11_._peg_._2319

2. L-glutamate-5-semialdehyde:NADP+ 5-oxidoreductase (phosphorylating), EC 1.2.1.41
   NADPH + H+ + L-Glutamyl 5-phosphate → NADP + Phosphate + L-Glutamate5-semialdehyde  (cytosol)
   Genes: 321967_._11_._peg_._2318

3. L-glutamate 5-semialdehyde dehydratase (spontaneous)
   L-Glutamate5-semialdehyde → H2O + H+ + 1-Pyrroline-5-carboxylate  (cytosol)

4. L-Proline:NADP+ 5-oxidoreductase, EC 1.5.1.2
   NADP + L-Proline ⇌ NADPH + 2 H+ + 1-Pyrroline-5-carboxylate  (cytosol)
   Genes: 321967_._11_._peg_._1788

5. L-Proline:NAD+ 5-oxidoreductase, EC 1.5.1.2
   NAD + L-Proline ⇌ NADH + 2 H+ + 1-Pyrroline-5-carboxylate  (cytosol)
   Genes: 321967_._11_._peg_._1788

6. gamma-glutamyl-gamma aminobutyric acid dehydrogenase, EC 1.2.1.-
   H2O + NADP + gamma-glutamyl-gamma-butyraldehyde → NADPH + 2 H+ + gamma-Glutamyl-GABA  (cytosol)
   Genes: 321967_._11_._peg_._123

7. 4-aminobutanal:NAD+ 1-oxidoreductase, EC 1.2.1.-, 1.2.1.19, 1.2.1.3
   H2O + NAD + 4-Aminobutanal → NADH + 2 H+ + GABA  (cytosol)
   Genes: 321967_._11_._peg_._123 or 321967_._11_._peg_._2383

8. L-Arginine:4-aminobutanoate amidinotransferase, EC 2.1.4.1
   L-Arginine + GABA ⇌ Ornithine + 4-Guanidinobutanoate  (cytosol)
   Genes: 321967_._11_._peg_._2666 or 321967_._11_._peg_._388

9. L-ornithine carboxy-lyase (putrescine-forming), EC 4.1.1.17
   Ornithine + H+ → CO2 + Putrescine  (cytosol)
   Genes: 321967_._11_._peg_._1635 or 321967_._11_._peg_._120

10. L-ornithine ammonia-lyase (cyclizing; L-proline-forming), EC 4.3.1.12
   Ornithine ⇌ NH3 + L-Proline  (cytosol)
   Genes: 321967_._11_._peg_._353

11. rxn05126, EC 1.2.1.-
   H2O + NAD + gamma-glutamyl-gamma-butyraldehyde → NADH + 2 H+ + gamma-Glutamyl-GABA  (cytosol)
   Genes: 321967_._11_._peg_._123

Subsystem: Arginine and proline metabolism